One subsystem of AGORA 1.03 Bacteroides sp. 3_2_5, a genome-scale metabolic model of Bacteroides sp. 3_2_5: 6 reactions and 9 genes.

reaction | equation | compartment | EC | gene rule | PMID
arabinotriose arabinosidase | Arabinotriose + 2 Water => 3 L-arabinose | extracellular space | - | 457392.3.peg.1770 or 457392.3.peg.809 | -
Alpha-galactosidase (EC 3.2.1.22) | Water + mannotriose (beta-1,4) <=> D-Galactose + Melibiose | cytosol | - | 457392.3.peg.208 or 457392.3.peg.3413 or 457392.3.peg.620 or 457392.3.peg.893 or 457392.3.peg.898 | -
a-galactosidase (stachyose) | Water + Stachyose <=> D-Galactose + Raffinose | cytosol | - | 457392.3.peg.208 or 457392.3.peg.3413 or 457392.3.peg.620 or 457392.3.peg.893 or 457392.3.peg.898 | -
Raffinose galactohydrolase | Water + Raffinose => D-Galactose + Sucrose | cytosol | 3.2.1, 3.2.1.22 | 457392.3.peg.208 or 457392.3.peg.3413 or 457392.3.peg.620 or 457392.3.peg.893 or 457392.3.peg.898 | -
raffinose hydrolyzing enzyme | Water + Raffinose => D-Fructose + Melibiose | cytosol | 3.2.1.26 | 457392.3.peg.1165 or 457392.3.peg.2066 | -
a-galactosidase (melibiose) | Water + Melibiose => D-Galactose + D-glucose | cytosol | 3.2.1.22 | 457392.3.peg.208 or 457392.3.peg.3413 or 457392.3.peg.620 or 457392.3.peg.893 or 457392.3.peg.898 | -

Genes: 457392.3.peg.1770, 457392.3.peg.809, 457392.3.peg.208, 457392.3.peg.3413, 457392.3.peg.620, 457392.3.peg.893, 457392.3.peg.898, 457392.3.peg.1165, 457392.3.peg.2066

Subsystem: Plant polysaccharide degradation